Pathway: Microbial metabolism in diverse environments - Streptococcus lingualis
KEGG pathway slin01120
Organism: Streptococcus lingualis (Prokaryotes > Bacteria > Bacilli > Streptococcus)
Derived from the reference map by orthology, which does not show that the pathway is active here.
Only part of this genome's gene assignments is listed here.
Class: Pathway map

[Pentose phosphate pathway (Pentose phosphate cycle) (module M00004, partly present)]
Step 1: beta-D-Glucose 6-phosphate <=> D-Glucono-1,5-lactone 6-phosphate. beta-D-Glucose 6-phosphate + NADP+ <=> D-Glucono-1,5-lactone 6-phosphate + NADPH + H+ (R02736, EC 1.1.1.363, 1.1.1.49). Catalysed by glucose-6-phosphate 1-dehydrogenase: zwf (SM123_03830). Alternatively: beta-D-Glucose 6-phosphate + NAD+ <=> D-Glucono-1,5-lactone 6-phosphate + NADH + H+ (R10907, EC 1.1.1.363). Catalysed by glucose-6-phosphate 1-dehydrogenase: zwf.
Step 2: D-Glucono-1,5-lactone 6-phosphate <=> 6-Phospho-D-gluconate. Reaction R02035.
Step 3: 6-Phospho-D-gluconate <=> D-Ribulose 5-phosphate. 6-Phospho-D-gluconate + NADP+ <=> D-Ribulose 5-phosphate + CO2 + NADPH + H+ (R01528, EC 1.1.1.44). Catalysed by 6-phosphogluconate dehydrogenase: gndA (SM123_02915). Alternatively: 6-Phospho-D-gluconate + NAD+ <=> D-Ribulose 5-phosphate + CO2 + NADH + H+ (R10221, EC 1.1.1.343). Catalysed by 6-phosphogluconate dehydrogenase: gndA.
Step 4: D-Ribulose 5-phosphate <=> D-Xylulose 5-phosphate (R01529, EC 5.1.3.1). Catalysed by ribulose-phosphate 3-epimerase: rpe (SM123_01800).
Step 5: From the product of step 3: D-Ribulose 5-phosphate <=> D-Ribose 5-phosphate. D-Ribose 5-phosphate <=> D-Ribulose 5-phosphate (R01056, EC 5.3.1.6). Catalysed by ribose 5-phosphate isomerase A: rpiA (SM123_06225).
Step 6: D-Ribose 5-phosphate + D-Xylulose 5-phosphate <=> Sedoheptulose 7-phosphate + D-Glyceraldehyde 3-phosphate. Reaction R01641.
Step 7: Sedoheptulose 7-phosphate + D-Glyceraldehyde 3-phosphate <=> D-Erythrose 4-phosphate + D-Fructose 6-phosphate. Reaction R08575.
Step 8: D-Erythrose 4-phosphate + D-Xylulose 5-phosphate <=> D-Fructose 6-phosphate + D-Glyceraldehyde 3-phosphate. Reaction R01067.
Step 9: D-Fructose 6-phosphate <=> alpha-D-Glucose 6-phosphate. Reaction R13199.
Step 10: alpha-D-Glucose 6-phosphate <=> beta-D-Glucose 6-phosphate. Reaction R02739.

[Further reactions]
- Acetyl-CoA <=> Malonyl-CoA. ATP + Acetyl-CoA + HCO3- <=> ADP + Orthophosphate + Malonyl-CoA (R00742, EC 6.4.1.2). Catalysed by acetyl-CoA carboxylase carboxyl transferase subunit beta: accD (SM123_08605); acetyl-CoA carboxylase biotin carboxyl carrier protein: accB (SM123_08620).
- Acetaldehyde <=> Acetyl-CoA. Acetaldehyde + CoA + NAD+ <=> Acetyl-CoA + NADH + H+ (R00228, EC 1.2.1.10). Catalysed by acetaldehyde dehydrogenase / alcohol dehydrogenase: adhE (SM123_00450).
- Phosphoenolpyruvate <=> Oxaloacetate. Orthophosphate + Oxaloacetate <=> H2O + Phosphoenolpyruvate + CO2 (R00345, EC 4.1.1.31). Catalysed by phosphoenolpyruvate carboxylase: ppc (SM123_03985).
- 2-Oxoglutarate <=> L-Glutamate. L-Glutamate + NADP+ + H2O <=> 2-Oxoglutarate + Ammonia + NADPH + H+ (R00248, EC 1.4.1.4). Catalysed by glutamate dehydrogenase (NADP+): gdhA (SM123_02155).
- 3-Phospho-D-glyceroyl phosphate <=> D-Glyceraldehyde 3-phosphate. D-Glyceraldehyde 3-phosphate + Orthophosphate + NAD+ <=> 3-Phospho-D-glyceroyl phosphate + NADH + H+ (R01061, EC 1.2.1.12). Catalysed by glyceraldehyde 3-phosphate dehydrogenase (phosphorylating): gap (SM123_01845).
- D-Glyceraldehyde 3-phosphate <=> Glycerone phosphate (R01015, EC 5.3.1.1). Catalysed by triosephosphate isomerase (TIM): tpiA (SM123_03995).
- Glycine <=> L-Serine. 5,10-Methylenetetrahydrofolate + Glycine + H2O <=> Tetrahydrofolate + L-Serine (R00945, EC 2.1.2.1). Catalysed by glycine hydroxymethyltransferase: glyA (SM123_05715).
- 2-Phospho-D-glycerate <=> Phosphoenolpyruvate. 2-Phospho-D-glycerate <=> Phosphoenolpyruvate + H2O (R00658, EC 4.2.1.11). Catalysed by enolase 1/2/3: eno (SM123_04110).
- Acetyl phosphate <=> Acetyl-CoA. Acetyl-CoA + Orthophosphate <=> CoA + Acetyl phosphate (R00230, EC 2.3.1.8). Catalysed by phosphate acetyltransferase: pta (SM123_05905).
- 5,10-Methylenetetrahydrofolate <=> 5-Methyltetrahydrofolate. 5-Methyltetrahydrofolate + NAD+ <=> 5,10-Methylenetetrahydrofolate + NADH + H+ (R07168, EC 1.5.1.54). Catalysed by methylenetetrahydrofolate reductase (NADH): metF (SM123_02490).
- D-Fructose 6-phosphate <=> D-Fructose 1,6-bisphosphate. ATP + D-Fructose 6-phosphate <=> ADP + D-Fructose 1,6-bisphosphate (R00756, EC 2.7.1.11). Catalysed by 6-phosphofructokinase 1: pfkA (SM123_06935).
- Pyruvate <=> Phosphoenolpyruvate. ATP + Pyruvate <=> ADP + Phosphoenolpyruvate (R00200, EC 2.7.1.40). Catalysed by pyruvate kinase: pyk (SM123_06930).
- Pyruvate <=> Acetyl-CoA. Pyruvate + CoA + NAD+ <=> Acetyl-CoA + CO2 + NADH + H+ (R00209, EC 1.2.1.104). Catalysed by dihydrolipoyl dehydrogenase: lpdA (SM123_05615).
- Pyruvate <=> Acetyl-CoA. Acetyl-CoA + Formate <=> CoA + Pyruvate (R00212, EC 2.3.1.54). Catalysed by formate C-acetyltransferase: pflB (SM123_02090).
- 2-Oxoglutarate <=> Succinyl-CoA. 2-Oxoglutarate + CoA + NAD+ <=> Succinyl-CoA + CO2 + NADH + H+ (R08549, EC 1.2.1.105). Catalysed by dihydrolipoyl dehydrogenase: lpdA.
- L-Serine <=> O-Acetyl-L-serine. L-Serine + Acetyl-CoA <=> O-Acetyl-L-serine + CoA (R00586, EC 2.3.1.30). Catalysed by serine O-acetyltransferase: cysE (SM123_09310).
- Hydrogen sulfide + O-Acetyl-L-serine <=> Acetate + L-Cysteine. O-Acetyl-L-serine + Hydrogen sulfide <=> L-Cysteine + Acetate (R00897, EC 2.5.1.47). Catalysed by cysteine synthase: cysK (SM123_08260).
- L-Serine <=> 5,10-Methylenetetrahydromethanopterin. L-Serine + 5,6,7,8-Tetrahydromethanopterin <=> 5,10-Methylenetetrahydromethanopterin + Glycine + H2O (R09099, EC 2.1.2.1). Catalysed by glycine hydroxymethyltransferase: glyA.
- L-Aspartate 4-semialdehyde <=> (2S,4S)-4-Hydroxy-2,3,4,5-tetrahydrodipicolinate. L-Aspartate 4-semialdehyde + Pyruvate <=> (2S,4S)-4-Hydroxy-2,3,4,5-tetrahydrodipicolinate + H2O (R10147, EC 4.3.3.7). Catalysed by 4-hydroxy-tetrahydrodipicolinate synthase: dapA (SM123_05540).
- Ammonia <=> L-Glutamine. ATP + L-Glutamate + Ammonia <=> ADP + Orthophosphate + L-Glutamine (R00253, EC 6.3.1.2). Catalysed by glutamine synthetase: glnA (SM123_01870).
- O-Succinyl-L-homoserine + Hydrogen sulfide <=> L-Homocysteine + Succinate (R01288, EC 2.5.1.48). Catalysed by cystathionine gamma-synthase: SM123_03205.
- D-Glucose 1-phosphate <=> UDP-glucose. UTP + D-Glucose 1-phosphate <=> Diphosphate + UDP-glucose (R00289, EC 2.7.7.9). Catalysed by UTP--glucose-1-phosphate uridylyltransferase: galU (SM123_01570).
- O-Phospho-L-serine <=> L-Serine. O-Phospho-L-serine + H2O <=> L-Serine + Orthophosphate (R00582, EC 3.1.3.3). Catalysed by phosphoserine phosphatase: serB (SM123_04095).
- Ethanol <=> Acetaldehyde. Ethanol + NAD+ <=> Acetaldehyde + NADH + H+ (R00754, EC 1.1.1.1). Catalysed by acetaldehyde dehydrogenase / alcohol dehydrogenase: adhE; alcohol dehydrogenase, propanol-preferring: adhP (SM123_08570).
- alpha-D-Glucose <=> beta-D-Glucose (R01602, EC 5.1.3.3). Catalysed by aldose 1-epimerase: SM123_00495.
- beta-D-Glucose <=> beta-D-Glucose 6-phosphate. ATP + beta-D-Glucose <=> ADP + beta-D-Glucose 6-phosphate (R01600, EC 2.7.1.2). Catalysed by glucokinase: SM123_05430.
- alpha-D-Glucose <=> alpha-D-Glucose 6-phosphate. ATP + alpha-D-Glucose <=> ADP + alpha-D-Glucose 6-phosphate (R01786, EC 2.7.1.2). Catalysed by glucokinase: SM123_05430.
- Butanal <=> Butanoyl-CoA. Butanal + CoA + NAD+ <=> Butanoyl-CoA + NADH + H+ (R01172, EC 1.2.1.10). Catalysed by acetaldehyde dehydrogenase / alcohol dehydrogenase: adhE.
- Benzoyl phosphate <=> Benzoate. Benzoyl phosphate + H2O <=> Benzoate + Orthophosphate (R01421, EC 3.6.1.7). Catalysed by acylphosphatase: SM123_03000.
- L-Homoserine <=> O-Phospho-L-homoserine. ATP + L-Homoserine <=> ADP + O-Phospho-L-homoserine (R01771, EC 2.7.1.39). Catalysed by homoserine kinase: thrB (SM123_04740).
- O-Phospho-L-homoserine <=> L-Threonine. O-Phospho-L-homoserine + H2O <=> L-Threonine + Orthophosphate (R01466, EC 4.2.3.1). Catalysed by threonine synthase: thrC (SM123_00260).
- L-Homoserine <=> O-Succinyl-L-homoserine. Succinyl-CoA + L-Homoserine <=> CoA + O-Succinyl-L-homoserine (R01777, EC 2.3.1.46). Catalysed by homoserine O-succinyltransferase/O-acetyltransferase: metA (SM123_04380).
- (S)-Lactate <=> Pyruvate. (S)-Lactate + NAD+ <=> Pyruvate + NADH + H+ (R00703, EC 1.1.1.27). Catalysed by L-lactate dehydrogenase: SM123_07595.
- N-Succinyl-LL-2,6-diaminoheptanedioate <=> LL-2,6-Diaminoheptanedioate. N-Succinyl-LL-2,6-diaminoheptanedioate + H2O <=> Succinate + LL-2,6-Diaminoheptanedioate (R02734, EC 3.5.1.18). Catalysed by succinyl-diaminopimelate desuccinylase: SM123_02820.
- 2,3,4,5-Tetrahydrodipicolinate <=> (2S,4S)-4-Hydroxy-2,3,4,5-tetrahydrodipicolinate. 2,3,4,5-Tetrahydrodipicolinate + NAD+ + H2O <=> (2S,4S)-4-Hydroxy-2,3,4,5-tetrahydrodipicolinate + NADH + H+ (R04198, EC 1.17.1.8). Catalysed by 4-hydroxy-tetrahydrodipicolinate reductase: dapB (SM123_05410).
- 2,3,4,5-Tetrahydrodipicolinate <=> (2S,4S)-4-Hydroxy-2,3,4,5-tetrahydrodipicolinate. 2,3,4,5-Tetrahydrodipicolinate + NADP+ + H2O <=> (2S,4S)-4-Hydroxy-2,3,4,5-tetrahydrodipicolinate + NADPH + H+ (R04199, EC 1.17.1.8). Catalysed by 4-hydroxy-tetrahydrodipicolinate reductase: dapB.
- 2,3,4,5-Tetrahydrodipicolinate <=> N-Succinyl-2-L-amino-6-oxoheptanedioate. Succinyl-CoA + 2,3,4,5-Tetrahydrodipicolinate + H2O <=> CoA + N-Succinyl-2-L-amino-6-oxoheptanedioate (R04365, EC 2.3.1.117). Catalysed by 2,3,4,5-tetrahydropyridine-2,6-dicarboxylate N-succinyltransferase: dapD (SM123_01545).
- trans-3-Chloro-2-propene-1-ol <=> trans-3-Chloroallyl aldehyde. trans-3-Chloro-2-propene-1-ol + NAD+ <=> trans-3-Chloroallyl aldehyde + NADH + H+ (R05233, EC 1.1.1.1). Catalysed by acetaldehyde dehydrogenase / alcohol dehydrogenase: adhE; alcohol dehydrogenase, propanol-preferring: adhP.
- cis-3-Chloro-2-propene-1-ol <=> cis-3-Chloroallyl aldehyde. cis-3-Chloro-2-propene-1-ol + NAD+ <=> cis-3-Chloroallyl aldehyde + NADH + H+ (R05234, EC 1.1.1.1). Catalysed by acetaldehyde dehydrogenase / alcohol dehydrogenase: adhE; alcohol dehydrogenase, propanol-preferring: adhP.
- 1-Hydroxymethylnaphthalene <=> 1-Naphthaldehyde. 1-Hydroxymethylnaphthalene + NAD+ <=> 1-Naphthaldehyde + NADH + H+ (R06917, EC 1.1.1.1). Catalysed by acetaldehyde dehydrogenase / alcohol dehydrogenase: adhE; alcohol dehydrogenase, propanol-preferring: adhP.
- (2-Naphthyl)methanol <=> 2-Naphthaldehyde. (2-Naphthyl)methanol + NAD+ <=> 2-Naphthaldehyde + NADH + H+ (R06927, EC 1.1.1.1). Catalysed by acetaldehyde dehydrogenase / alcohol dehydrogenase: adhE; alcohol dehydrogenase, propanol-preferring: adhP.

[Modules complete in this genome]
- Phosphate acetyltransferase-acetate kinase pathway, acetyl-CoA => acetate (M00579)
